One subsystem of 380_genome (pavan-kumar-s/community_modelling), a genome-scale metabolic model of an organism or community that the file does not name: 4 reactions and 2 genes.

1. 3alpha-Hydroxy-5beta-cholanate:NAD+ oxidoreductase, EC 1.1.1.52
   NAD + Lithocholate <-> H+ + NADH + 3-Oxo-5beta-cholanate  (cytosol)
   Genes: NODE_4_256949_258550 or NODE_6_4286_5053

2. 3,7,12-trioxo-5beta-cholanate dehydrogenase, EC 1.1.1.52
   NAD + Cholate <-> H+ + NADH + (5beta,7alpha,12alpha)-7,12-dihydroxy-3-oxocholan-24-oate  (cytosol)
   Genes: NODE_4_256949_258550 or NODE_6_4286_5053

3. 3alpha-hydroxycholanate dehydrogenase (NAD+) utilizing DCA, EC 1.1.1.52
   NAD + Deoxycholate <-> H+ + NADH + (5beta,12alpha)-12-hydroxy-3-oxocholan-24-oate  (cytosol)
   Genes: NODE_4_256949_258550 or NODE_6_4286_5053

4. 3-alpha hydroxysteroid dehydrogenase, NAD+ dependent, EC 1.1.1.52
   NAD [cytosol] + Cholate [extracellular space] <-> H+ [cytosol] + NADH [cytosol] + (5beta,7alpha,12alpha)-7,12-dihydroxy-3-oxocholan-24-oate [extracellular space]
   Genes: NODE_4_256949_258550 or NODE_6_4286_5053

Genes: NODE_4_256949_258550, NODE_6_4286_5053

Subsystem: iso-bile acids biosynthesis I